Toluene degradation - Enterobacter hormaechei subsp. xiangfangensis
KEGG pathway exf00623
Organism: Enterobacter hormaechei subsp. xiangfangensis (Prokaryotes > Bacteria > Enterobacteria > Enterobacter)
Projected from a reference pathway through KEGG orthologs, so not all of it need apply to this organism.
Class: Metabolism > Xenobiotics biodegradation and metabolism

## Reactions
3-Chloro-2-methyldienelactone => 3-Chloro-2-methylmaleylacetate. 3-Chloro-2-methyldienelactone + H2O <=> 3-Chloro-2-methylmaleylacetate (R09220, EC 3.1.1.45). Catalysed by carboxymethylenebutenolidase: BFV63_01010.
2-Chloro-5-methyl-cis-dienelactone => 2-Chloro-5-methylmaleylacetate. 2-Chloro-5-methyl-cis-dienelactone + H2O <=> 2-Chloro-5-methylmaleylacetate (R09222, EC 3.1.1.45). Catalysed by carboxymethylenebutenolidase: BFV63_01010.
